AGORA2 Bacillus thuringiensis serovar huazhongensis BGSC 4BD1: Nucleotide salvage pathway
Organism: Bacillus thuringiensis serovar huazhongensis BGSC 4BD1
4 reactions and 5 genes.

- Adenine + 5-Phospho-alpha-D-ribose 1-diphosphate -> AMP + Diphosphate in the cytosol. Adenine Phosphoribosyltransferase (EC 2.4.2.7, 2.4.2.8), encoded by BTHUR0011_RS20910.
- Guanine + 5-Phospho-alpha-D-ribose 1-diphosphate -> GMP + Diphosphate in the cytosol. Guanine Phosphoribosyltransferase (EC 2.4.2.22, 2.4.2.7, 2.4.2.8), encoded by BTHUR0011_RS23475 or BTHUR0011_RS00160.
- Hypoxanthine + 5-Phospho-alpha-D-ribose 1-diphosphate -> IMP + Diphosphate in the cytosol. Hypoxanthine Phosphoribosyltransferase (Hypoxanthine) (EC 2.4.2.8), encoded by BTHUR0011_RS23475 or BTHUR0011_RS00160.
- 5-Phospho-alpha-D-ribose 1-diphosphate + uracil -> Diphosphate + UMP in the cytosol. uracil phosphoribosyltransferase (EC 2.4.2.9), encoded by BTHUR0011_RS18185 and (BTHUR0011_RS25990 or BTHUR0011_RS18185).

Genes: BTHUR0011_RS20910, BTHUR0011_RS23475, BTHUR0011_RS00160, BTHUR0011_RS18185, BTHUR0011_RS25990